CoA synthesis in Escherichia coli DEC7C
Subsystem of AGORA2 Escherichia coli DEC7C, a genome-scale metabolic model of Escherichia coli DEC7C, version 2.01. It holds 13 reactions and 11 genes.

1. ATP:Pantothenate 4-Phosphotransferase, EC 2.7.1.33
   ATP + pantetheine <-> ADP + H+ + Pantetheine 4-phosphate  (cytosol)
   Genes: 868167.3.4561_7.peg
   MetaNetX MNXR5843

2. Phosphopantetheine Adenylyltransferase (Ec 2.7.7.3)
   ATP + H+ + Pantetheine 4-phosphate -> Dephospho-CoA + Diphosphate  (cytosol)
   Genes: 868167.3.4117_15.peg
   MetaNetX MNXR4514

3. Dephospho Coenzyme A Kinase, EC 2.7.1.24
   ATP + Dephospho-CoA -> ADP + CoA + H+  (cytosol)
   Genes: 868167.3.217_12.peg
   Rhea 18248; KEGG R00130; MetaNetX MNXR97762

4. 2 dehydropantoate formaldehyde lyase 3 methyl 2 oxobutanoate forming
   2-Dehydropantoate <-> 3-methyl-2-oxobutanoate + formaldehyde  (cytosol)
   Genes: ECDEC7C_RS02730
   MetaNetX MNXR7147

5. 3-methyl-2-oxobutanoate hydroxymethyltransferase, EC 2.1.2.11
   3-methyl-2-oxobutanoate + H2O + 5,10-Methylenetetrahydrofolate -> 2-Dehydropantoate + 5,6,7,8-Tetrahydrofolate  (cytosol)
   Genes: 868167.3.249.peg
   MetaNetX MNXR3626

6. 2-dehydropantoate 2-reductase, EC 1.1.1.169
   2-Dehydropantoate + H+ + NADPH -> NADP+ + (R)-Pantoate  (cytosol)
   Genes: 868167.3.509.peg

7. pantothenate synthase, EC 6.3.2.1
   beta-alanine + ATP + (R)-Pantoate -> AMP + H+ + (R)-Pantothenate + Diphosphate  (cytosol)
   Genes: 868167.3.248.peg
   MetaNetX MNXR4088

8. Pantothenate Kinase, EC 2.7.1.33
   ATP + (R)-Pantothenate -> D-4-Phosphopantothenate + ADP + H+  (cytosol)
   Genes: 868167.3.4561_7.peg
   Rhea 16376; KEGG R03018; MetaNetX MNXR103050

9. Phosphopantothenate-Cysteine Ligase, EC 6.3.2.-, 6.3.2.5
   D-4-Phosphopantothenate + ATP + L-cysteine -> N-((R)-4-Phosphopantothenoyl)-L-cysteine + AMP + H+ + Diphosphate  (cytosol)
   Genes: ECDEC7C_RS04960
   Rhea 25159; KEGG R04230; MetaNetX MNXR103120

10. Phosphopantothenoylcysteine Decarboxylase, EC 4.1.1.36
   N-((R)-4-Phosphopantothenoyl)-L-cysteine + H+ -> CO2 + Pantetheine 4-phosphate  (cytosol)
   Genes: 868167.3.4122.peg
   Rhea 16796; KEGG R03269; MetaNetX MNXR103098

11. (R)-4-Phosphopantothenate:L-Cysteine Ligase Ec:6.3.2.5
   D-4-Phosphopantothenate + CTP + L-cysteine -> N-((R)-4-Phosphopantothenoyl)-L-cysteine + CMP + H+ + Diphosphate  (cytosol)
   Genes: 868167.3.4122.peg
   MetaNetX MNXR4400

12. acyl-carrier protein synthase, EC 2.7.8.7
   apoprotein + CoA -> acyl carrier protein + H+ + adenosine 3,5-bismonophosphate(4-)  (cytosol)
   Genes: ECDEC7C_RS10480
   MetaNetX MNXR81542

13. [acyl-carrier-protein] phosphodiesterase, EC 3.1.4.14
   acyl carrier protein + H2O -> apoprotein + H+ + Pantetheine 4-phosphate  (cytosol)
   Genes: ECDEC7C_RS21700
   MetaNetX MNXR81549

Genes: ECDEC7C_RS02730, ECDEC7C_RS10480, ECDEC7C_RS21700, 868167.3.217_12.peg, 868167.3.509.peg, 868167.3.249.peg, 868167.3.248.peg, 868167.3.4561_7.peg, 868167.3.4122.peg, ECDEC7C_RS04960, 868167.3.4117_15.peg